One subsystem of Photorhabdus luminescens subsp. laumondii TTO1 (ModelSEED/ProjectNotebooks), a genome-scale metabolic model of Photorhabdus laumondii subsp. laumondii TTO1: 3 reactions and 4 genes.
The model file names no subsystems; reactions are grouped by the subsystem or pathway that their identifiers have in BiGG, VMH, KEGG or MetaCyc, so a group may be only a fragment of its pathway.

reaction | equation | compartment | EC | gene rule | PMID
D-Fructose-1,6-bisphosphate D-glyceraldehyde-3-phosphate-lyase | D-fructose-1,6-bisphosphate <-> Glyceraldehyde3-phosphate + Glycerone-phosphate | cytosol | 4.1.2.13 | peg_915 or peg_2639 | -
ATP:D-fructose-6-phosphate 1-phosphotransferase | D-fructose-6-phosphate + ATP <-> ADP + D-fructose-1,6-bisphosphate | cytosol | 2.7.1.11 | peg_4557 | -
D-Fructose-1,6-bisphosphate 1-phosphohydrolase | H2O + D-fructose-1,6-bisphosphate -> D-fructose-6-phosphate + H+ + Phosphate | cytosol | 3.1.3.11 | peg_4337 | -

Genes: peg_915, peg_2639, peg_4557, peg_4337

Subsystem: Methane metabolism